2-Oxocarboxylic acid metabolism - Phreatobacter stygius
KEGG pathway pstg01210
Organism: Phreatobacter stygius (Prokaryotes > Bacteria > Alphaproteobacteria > Phreatobacter)
Projected from a reference pathway through KEGG orthologs, so not all of it need apply to this organism.
Class: Pathway map

Valine/isoleucine biosynthesis, pyruvate => valine / 2-oxobutanoate => isoleucine (module M00019, complete in this genome)
Step 1: Pyruvate => (S)-2-Acetolactate. (S)-2-Acetolactate + CO2 <=> 2 Pyruvate (R00226, EC 2.2.1.6). Catalysed by acetolactate synthase I/II/III large subunit: E8M01_08255, E8M01_10305, E8M01_15250, E8M01_18225, E8M01_18905, E8M01_19915, E8M01_20495, E8M01_22440, E8M01_24740, E8M01_31340; acetolactate synthase I/III small subunit: ilvN (E8M01_18900).
Step 2: (S)-2-Acetolactate <=> 3-Hydroxy-3-methyl-2-oxobutanoic acid (R05071, EC 1.1.1.86). Catalysed by ketol-acid reductoisomerase: ilvC (E8M01_18890).
Step 3: 3-Hydroxy-3-methyl-2-oxobutanoic acid => (R)-2,3-Dihydroxy-3-methylbutanoate. (R)-2,3-Dihydroxy-3-methylbutanoate + NADP+ <=> 3-Hydroxy-3-methyl-2-oxobutanoic acid + NADPH + H+ (R04440, EC 1.1.1.86). Catalysed by ketol-acid reductoisomerase: ilvC.
  Alternative to steps 2-3: (S)-2-Acetolactate => (R)-2,3-Dihydroxy-3-methylbutanoate. (R)-2,3-Dihydroxy-3-methylbutanoate + NADP+ <=> (S)-2-Acetolactate + NADPH + H+ (R04439, EC 1.1.1.86). Catalysed by ketol-acid reductoisomerase: ilvC.
Step 4: (R)-2,3-Dihydroxy-3-methylbutanoate => 3-Methyl-2-oxobutanoic acid. (R)-2,3-Dihydroxy-3-methylbutanoate <=> 3-Methyl-2-oxobutanoic acid + H2O (R04441, EC 4.2.1.9). Catalysed by dihydroxy-acid dehydratase: ilvD (E8M01_06415), ilvD (E8M01_33965).
Step 5: 3-Methyl-2-oxobutanoic acid <=> L-Valine. L-Valine + 2-Oxoglutarate <=> 3-Methyl-2-oxobutanoic acid + L-Glutamate (R01214, EC 2.6.1.42). Catalysed by branched-chain amino acid aminotransferase: E8M01_05300, E8M01_21130.
Step 6: New starting compound: 2-Oxobutanoate => (S)-2-Aceto-2-hydroxybutanoate. Pyruvate + 2-Oxobutanoate <=> (S)-2-Aceto-2-hydroxybutanoate + CO2 (R08648, EC 2.2.1.6). Catalysed by acetolactate synthase I/II/III large subunit: E8M01_08255, E8M01_10305, E8M01_15250, E8M01_18225, E8M01_18905, E8M01_19915, E8M01_20495, E8M01_22440, E8M01_24740, E8M01_31340; acetolactate synthase I/III small subunit: ilvN.
Step 7: (S)-2-Aceto-2-hydroxybutanoate <=> (R)-3-Hydroxy-3-methyl-2-oxopentanoate (R05069, EC 1.1.1.86). Catalysed by ketol-acid reductoisomerase: ilvC.
Step 8: (R)-3-Hydroxy-3-methyl-2-oxopentanoate => (R)-2,3-Dihydroxy-3-methylpentanoate. (R)-2,3-Dihydroxy-3-methylpentanoate + NADP+ <=> (R)-3-Hydroxy-3-methyl-2-oxopentanoate + NADPH + H+ (R05068, EC 1.1.1.86). Catalysed by ketol-acid reductoisomerase: ilvC.
Step 9: (R)-2,3-Dihydroxy-3-methylpentanoate => (S)-3-Methyl-2-oxopentanoic acid. (R)-2,3-Dihydroxy-3-methylpentanoate <=> (S)-3-Methyl-2-oxopentanoic acid + H2O (R05070, EC 4.2.1.9). Catalysed by dihydroxy-acid dehydratase: ilvD.
Step 10: (S)-3-Methyl-2-oxopentanoic acid <=> L-Isoleucine. L-Isoleucine + 2-Oxoglutarate <=> (S)-3-Methyl-2-oxopentanoic acid + L-Glutamate (R02199, EC 2.6.1.42). Catalysed by branched-chain amino acid aminotransferase: E8M01_05300, E8M01_21130.

Citrate cycle, first carbon oxidation, oxaloacetate => 2-oxoglutarate (module M00010, complete in this genome)
Step 1: Oxaloacetate + Acetyl-CoA => Citrate. Citrate + CoA <=> Acetyl-CoA + H2O + Oxaloacetate (R00351, EC 2.3.3.1). Catalysed by citrate synthase: E8M01_12310, E8M01_12315, gltA (E8M01_31860).
Step 2: Citrate => Isocitrate. Citrate <=> cis-Aconitate + H2O (R01325, EC 4.2.1.3). Catalysed by aconitate hydratase: acnA (E8M01_10435). Then: Isocitrate <=> cis-Aconitate + H2O (R01900, EC 4.2.1.3). Catalysed by aconitate hydratase: acnA. Alternatively: Citrate <=> Isocitrate (R01324, EC 4.2.1.3). Catalysed by aconitate hydratase: acnA.
Step 3: Isocitrate => 2-Oxoglutarate. Isocitrate + NADP+ <=> Oxalosuccinate + NADPH + H+ (R01899, EC 1.1.1.42). Catalysed by isocitrate dehydrogenase: E8M01_00710. Then: Oxalosuccinate <=> 2-Oxoglutarate + CO2 (R00268, EC 1.1.1.42). Catalysed by isocitrate dehydrogenase: E8M01_00710. Alternatively: Isocitrate + NADP+ <=> 2-Oxoglutarate + CO2 + NADPH + H+ (R00267, EC 1.1.1.42). Catalysed by isocitrate dehydrogenase: E8M01_00710.

Ornithine biosynthesis, glutamate => ornithine (module M00028, complete in this genome)
Step 1: L-Glutamate => N-Acetyl-L-glutamate. Acetyl-CoA + L-Glutamate <=> CoA + N-Acetyl-L-glutamate (R00259, EC 2.3.1.1). Catalysed by glutamate N-acetyltransferase / amino-acid N-acetyltransferase: argJ (E8M01_10535); N-acetylglutamate synthase: E8M01_09530.
Step 2: N-Acetyl-L-glutamate => N-Acetyl-L-glutamate 5-phosphate. ATP + N-Acetyl-L-glutamate <=> ADP + N-Acetyl-L-glutamate 5-phosphate (R02649, EC 2.7.2.8). Catalysed by acetylglutamate kinase: argB (E8M01_13800).
Step 3: N-Acetyl-L-glutamate 5-phosphate => N-Acetyl-L-glutamate 5-semialdehyde. N-Acetyl-L-glutamate 5-semialdehyde + Orthophosphate + NADP+ <=> N-Acetyl-L-glutamate 5-phosphate + NADPH + H+ (R03443, EC 1.2.1.38). Catalysed by N-acetyl-gamma-glutamyl-phosphate reductase: E8M01_32625.
Step 4: N-Acetyl-L-glutamate 5-semialdehyde => N-Acetylornithine. N-Acetylornithine + 2-Oxoglutarate <=> N-Acetyl-L-glutamate 5-semialdehyde + L-Glutamate (R02283, EC 2.6.1.11). Catalysed by acetylornithine/N-succinyldiaminopimelate aminotransferase: E8M01_08670.
Step 5: N-Acetylornithine => L-Ornithine. N-Acetylornithine + H2O <=> Acetate + L-Ornithine (R00669, EC 3.5.1.16). Catalysed by acetylornithine deacetylase: argE (E8M01_09675), argE (E8M01_15280), argE (E8M01_23085), E8M01_27955, E8M01_27960, E8M01_28740. Alternatively: N-Acetylornithine + L-Glutamate <=> L-Ornithine + N-Acetyl-L-glutamate (R02282, EC 2.3.1.35). Catalysed by glutamate N-acetyltransferase / amino-acid N-acetyltransferase: argJ.

Leucine biosynthesis, 2-oxoisovalerate => 2-oxoisocaproate (module M00432, complete in this genome)
Step 1: 3-Methyl-2-oxobutanoic acid + Acetyl-CoA => alpha-Isopropylmalate. alpha-Isopropylmalate + CoA <=> Acetyl-CoA + 3-Methyl-2-oxobutanoic acid + H2O (R01213, EC 2.3.3.13). Catalysed by 2-isopropylmalate synthase: E8M01_16205, leuA (E8M01_25810), E8M01_27005.
Step 2: alpha-Isopropylmalate => (2R,3S)-3-Isopropylmalate. alpha-Isopropylmalate <=> 2-Isopropylmaleate + H2O (R03968, EC 4.2.1.33). Catalysed by 3-isopropylmalate/(R)-2-methylmalate dehydratase large subunit: leuC (E8M01_08655), leuC (E8M01_09265), leuC (E8M01_27875); 3-isopropylmalate/(R)-2-methylmalate dehydratase small subunit: leuD (E8M01_09260), leuD (E8M01_09500), leuD (E8M01_27870). Then: (2R,3S)-3-Isopropylmalate <=> 2-Isopropylmaleate + H2O (R04001, EC 4.2.1.33). Catalysed by 3-isopropylmalate/(R)-2-methylmalate dehydratase large subunit: leuC; 3-isopropylmalate/(R)-2-methylmalate dehydratase small subunit: leuD.
Step 3: (2R,3S)-3-Isopropylmalate => 4-Methyl-2-oxopentanoate. (2R,3S)-3-Isopropylmalate + NAD+ <=> (2S)-2-Isopropyl-3-oxosuccinate + NADH + H+ (R04426, EC 1.1.1.85). Catalysed by 3-isopropylmalate dehydrogenase: leuB (E8M01_10200). Then: 4-Methyl-2-oxopentanoate + CO2 <=> (2S)-2-Isopropyl-3-oxosuccinate (R01652). Non-enzymatic.

Isoleucine biosynthesis, pyruvate => 2-oxobutanoate (module M00535, partly present)
Step 1: Pyruvate => (R)-2-Methylmalate. Reaction R07399. No gene is listed for this step.
Step 2: (R)-2-Methylmalate => 2-Methylmaleate. (R)-2-Methylmalate <=> 2-Methylmaleate + H2O (R03896, EC 4.2.1.35). Catalysed by 3-isopropylmalate/(R)-2-methylmalate dehydratase large subunit: leuC; 3-isopropylmalate/(R)-2-methylmalate dehydratase small subunit: leuD.
Step 3: 2-Methylmaleate => D-erythro-3-Methylmalate. 2-Methylmaleate + H2O <=> D-erythro-3-Methylmalate (R03898, EC 4.2.1.35). Catalysed by 3-isopropylmalate/(R)-2-methylmalate dehydratase large subunit: leuC; 3-isopropylmalate/(R)-2-methylmalate dehydratase small subunit: leuD.
Step 4: D-erythro-3-Methylmalate => 2-Oxobutanoate. 2-Oxobutanoate + CO2 + NADH + H+ <=> D-erythro-3-Methylmalate + NAD+ (R00994, EC 1.1.1.85). Catalysed by 3-isopropylmalate dehydrogenase: leuB.

Further reactions
  L-Aspartate => 4-Phospho-L-aspartate. ATP + L-Aspartate <=> ADP + 4-Phospho-L-aspartate (R00480, EC 2.7.2.4). Catalysed by aspartate kinase: E8M01_10355.
  4-Phospho-L-aspartate => L-Aspartate 4-semialdehyde. L-Aspartate 4-semialdehyde + Orthophosphate + NADP+ <=> 4-Phospho-L-aspartate + NADPH + H+ (R02291, EC 1.2.1.11). Catalysed by aspartate-semialdehyde dehydrogenase: E8M01_10865.
  Links 2-Oxoglutarate + L-Phenylalanine and L-Glutamate + Phenylpyruvate. L-Phenylalanine + 2-Oxoglutarate <=> Phenylpyruvate + L-Glutamate (R00694, EC 2.6.1.1). Catalysed by aspartate aminotransferase: E8M01_03735, E8M01_22435, E8M01_23750.
  Links 2-Oxoglutarate + L-Tyrosine and L-Glutamate + 3-(4-Hydroxyphenyl)pyruvate. L-Tyrosine + 2-Oxoglutarate <=> 3-(4-Hydroxyphenyl)pyruvate + L-Glutamate (R00734, EC 2.6.1.1). Catalysed by aspartate aminotransferase: E8M01_03735, E8M01_22435, E8M01_23750.
  2-Oxoglutarate => Succinyl-CoA. 2 Reduced ferredoxin + Succinyl-CoA + CO2 + 2 H+ <=> 2 Oxidized ferredoxin + 2-Oxoglutarate + CoA (R01197, EC 1.2.7.11, 1.2.7.3). Catalysed by 2-oxoglutarate/2-oxoacid ferredoxin oxidoreductase subunit alpha: E8M01_18390; 2-oxoglutarate/2-oxoacid ferredoxin oxidoreductase subunit beta: E8M01_18395.
  2-Oxoglutarate => Succinyl-CoA. 2-Oxoglutarate + CoA + NAD+ <=> Succinyl-CoA + CO2 + NADH + H+ (R08549, EC 1.2.1.105). Catalysed by 2-oxoglutarate dehydrogenase E1 component: E8M01_19040; dihydrolipoyl dehydrogenase: lpdA (E8M01_07115), E8M01_19015, lpdA (E8M01_30745); 2-oxoglutarate dehydrogenase E2 component (dihydrolipoamide succinyltransferase): odhB (E8M01_19035).
  2-Oxoadipate => Glutaryl-CoA. 2-Oxoadipate + CoA + NAD+ <=> Glutaryl-CoA + CO2 + NADH + H+ (R01933, EC 1.2.1.-). Catalysed by dihydrolipoyl dehydrogenase: lpdA, E8M01_19015; 2-oxoglutarate dehydrogenase E2 component (dihydrolipoamide succinyltransferase): odhB.
  Pyruvate => Acetyl-CoA. Pyruvate + CoA + NAD+ <=> Acetyl-CoA + CO2 + NADH + H+ (R00209, EC 1.2.1.104). Catalysed by pyruvate dehydrogenase E1 component subunit alpha: pdhA (E8M01_30710); pyruvate dehydrogenase E1 component subunit beta: E8M01_30720; pyruvate dehydrogenase E1 component: E8M01_13180; dihydrolipoyl dehydrogenase: lpdA, E8M01_19015; pyruvate dehydrogenase E2 component (dihydrolipoyllysine-residue acetyltransferase): E8M01_30730.
  Pyruvate => Acetyl-CoA. 2 Reduced ferredoxin + Acetyl-CoA + CO2 + 2 H+ <=> 2 Oxidized ferredoxin + Pyruvate + CoA (R01196, EC 1.2.7.11). Catalysed by 2-oxoglutarate/2-oxoacid ferredoxin oxidoreductase subunit alpha: E8M01_18390; 2-oxoglutarate/2-oxoacid ferredoxin oxidoreductase subunit beta: E8M01_18395.
  3-Methyl-2-oxobutanoic acid => 2-Methylpropanoyl-CoA. 3-Methyl-2-oxobutanoic acid + CoA + NAD+ <=> 2-Methylpropanoyl-CoA + CO2 + NADH + H+ (R01210, EC 1.2.1.25). Catalysed by 2-oxoisovalerate dehydrogenase E1 component subunit alpha: E8M01_07100; 2-oxoisovalerate dehydrogenase E1 component subunit beta: E8M01_07105; dihydrolipoyl dehydrogenase: lpdA, E8M01_19015; 2-oxoisovalerate dehydrogenase E2 component (dihydrolipoyl transacylase): E8M01_07110.
  2-Oxobutanoate <=> (S)-2-Aminobutanoate. (S)-2-Aminobutanoate + 2-Oxoglutarate <=> 2-Oxobutanoate + L-Glutamate (R10991, EC 2.6.1.42). Catalysed by branched-chain amino acid aminotransferase: E8M01_05300, E8M01_21130.
  (S)-3-Methyl-2-oxopentanoic acid => (S)-2-Methylbutanoyl-CoA. (S)-3-Methyl-2-oxopentanoic acid + CoA + NAD+ <=> (S)-2-Methylbutanoyl-CoA + CO2 + NADH + H+ (R03171, EC 1.2.1.25). Catalysed by 2-oxoisovalerate dehydrogenase E1 component subunit alpha: E8M01_07100; 2-oxoisovalerate dehydrogenase E1 component subunit beta: E8M01_07105; dihydrolipoyl dehydrogenase: lpdA, E8M01_19015; 2-oxoisovalerate dehydrogenase E2 component (dihydrolipoyl transacylase): E8M01_07110.
  Oxaloacetate <=> L-Aspartate. L-Aspartate + 2-Oxoglutarate <=> Oxaloacetate + L-Glutamate (R00355, EC 2.6.1.1). Catalysed by aspartate aminotransferase: E8M01_03735, E8M01_22435, E8M01_23750.
  alpha-Isopropylmalate => (2R,3S)-3-Isopropylmalate. (2R,3S)-3-Isopropylmalate <=> alpha-Isopropylmalate (R10170, EC 4.2.1.33). Catalysed by 3-isopropylmalate/(R)-2-methylmalate dehydratase large subunit: leuC; 3-isopropylmalate/(R)-2-methylmalate dehydratase small subunit: leuD.
  (2R,3S)-3-Isopropylmalate => 4-Methyl-2-oxopentanoate. (2R,3S)-3-Isopropylmalate + NAD+ <=> 4-Methyl-2-oxopentanoate + CO2 + NADH + H+ (R10052, EC 1.1.1.85). Catalysed by 3-isopropylmalate dehydrogenase: leuB.
  4-Methyl-2-oxopentanoate <=> L-Leucine. L-Leucine + 2-Oxoglutarate <=> 4-Methyl-2-oxopentanoate + L-Glutamate (R01090, EC 2.6.1.42). Catalysed by branched-chain amino acid aminotransferase: E8M01_05300, E8M01_21130.
  4-Methyl-2-oxopentanoate => 3-Methylbutanoyl-CoA. 4-Methyl-2-oxopentanoate + CoA + NAD+ <=> 3-Methylbutanoyl-CoA + CO2 + NADH + H+ (R01651, EC 1.2.1.25). Catalysed by 2-oxoisovalerate dehydrogenase E1 component subunit alpha: E8M01_07100; 2-oxoisovalerate dehydrogenase E1 component subunit beta: E8M01_07105; dihydrolipoyl dehydrogenase: lpdA, E8M01_19015; 2-oxoisovalerate dehydrogenase E2 component (dihydrolipoyl transacylase): E8M01_07110.
  L-Alanine <=> Pyruvate. L-Alanine + Glyoxylate <=> Pyruvate + Glycine (R00369, EC 2.6.1.44). Catalysed by alanine-glyoxylate transaminase / serine-glyoxylate transaminase / serine-pyruvate transaminase: E8M01_18130, E8M01_20890.
  2-(2'-Methylthio)ethylmalic acid <=> 3-(2'-Methylthio)ethylmalic acid (R08620, EC 4.2.1.170). Catalysed by 3-isopropylmalate/(R)-2-methylmalate dehydratase large subunit: leuC.
  Links 2-Oxo-5-methylthiopentanoic acid and Homomethionine. 2-Oxo-5-methylthiopentanoic acid + L-Amino acid <=> Homomethionine + 2-Oxo acid (R08622, EC 2.6.1.-). Catalysed by branched-chain amino acid aminotransferase: E8M01_05300, E8M01_21130.
  2-(3'-Methylthio)propylmalic acid <=> 3-(3'-Methylthio)propylmalic acid (R08624, EC 4.2.1.170). Catalysed by 3-isopropylmalate/(R)-2-methylmalate dehydratase large subunit: leuC.
  Links 2-Oxo-6-methylthiohexanoic acid and Dihomomethionine. 2-Oxo-6-methylthiohexanoic acid + L-Amino acid <=> Dihomomethionine + 2-Oxo acid (R08626, EC 2.6.1.-). Catalysed by branched-chain amino acid aminotransferase: E8M01_05300, E8M01_21130.
  2-(4'-Methylthio)butylmalic acid <=> 3-(4'-Methylthio)butylmalic acid (R08628, EC 4.2.1.170). Catalysed by 3-isopropylmalate/(R)-2-methylmalate dehydratase large subunit: leuC.
  2-(5'-Methylthio)pentylmalic acid <=> 3-(5'-Methylthio)pentylmalic acid (R08634, EC 4.2.1.170). Catalysed by 3-isopropylmalate/(R)-2-methylmalate dehydratase large subunit: leuC.
  2-(6'-Methylthio)hexylmalic acid <=> 3-(6'-Methylthio)hexylmalic acid (R08641, EC 4.2.1.170). Catalysed by 3-isopropylmalate/(R)-2-methylmalate dehydratase large subunit: leuC.
  2-(7'-Methylthio)heptylmalic acid <=> 3-(7'-Methylthio)heptylmalic acid (R08645, EC 4.2.1.170). Catalysed by 3-isopropylmalate/(R)-2-methylmalate dehydratase large subunit: leuC.

Modules complete in this genome
  Valine/isoleucine biosynthesis, pyruvate => valine / 2-oxobutanoate => isoleucine (M00019)
  Ornithine biosynthesis, glutamate => ornithine (M00028)
  Citrate cycle, first carbon oxidation, oxaloacetate => 2-oxoglutarate (M00010)
  Citrate cycle, second carbon oxidation, 2-oxoglutarate => oxaloacetate (M00011)
  Leucine biosynthesis, 2-oxoisovalerate => 2-oxoisocaproate (M00432)
  Pyruvate oxidation, pyruvate => acetyl-CoA (M00307)
